P1_B7 (Mvgnu/glyclact): Reactions with no subsystem
Organism: an organism or community that the file does not name
11 reactions and 13 genes.

reaction | equation | compartment | EC | gene rule | PMID
ACOAD4: Acyl-CoA dehydrogenase (decanoyl-CoA) | Decanoyl-CoA (n-C10:0CoA) + NAD+ → Trans-Dec-2-enoyl-CoA + H+ + NADH | cytosol | 1.3.99.3 | OAECIDCC_03773 | -
ACOAD5: Acyl-CoA dehydrogenase (dodecanoyl-CoA) | Dodecanoyl-CoA (n-C12:0CoA) + NAD+ → Trans-Dodec-2-enoyl-CoA + H+ + NADH | cytosol | - | OAECIDCC_03773 | -
ADSELR: Phosphoadenylyl selenate reductase  thioredoxin | 3'-Phosphoadenylylselenate + Reduced thioredoxin → 2 H+ + Adenosine 3',5'-bisphosphate + Selenite + Oxidized thioredoxin | cytosol | - | OAECIDCC_03503 | -
AMPD2: AMP deaminase | AMP + H2O → IMP + Ammonia | cytosol | - | OAECIDCC_02334 | -
FLDR: Flavodoxin reductase (NADPH) | Flavodoxin (oxidized) - obsolete + H+ + NADPH → Flavodoxin (reduced) - obsolete + NADP+ | cytosol | 1.19.1.1 | OAECIDCC_03867 or (OAECIDCC_02465 and OAECIDCC_03286) or (OAECIDCC_03286 and OAECIDCC_03867) | -
GRXR: Glutaredoxin reductase | Glutaredoxin (oxidized) + 2 Reduced glutathione → Glutaredoxin (reduced) + Oxidized glutathione | cytosol | 1.8.4.2 | OAECIDCC_00663 or OAECIDCC_01875 or OAECIDCC_03174 or OAECIDCC_03660 | -
H2CO3D2: Carboxylic acid dissociation | H+ + Bicarbonate ⇌ Carbonic acid | cytosol | - | none (spontaneous) | -
NADHPO: NADH peroxidase | Hydrogen peroxide + H+ + NADH → 2 H2O + NAD+ | cytosol | 1.11.1.1 | OAECIDCC_04280 and OAECIDCC_04281 | -
PACL: Phenylacetate---CoA ligase | ATP + CoA + Phenylacetic acid → AMP + Phenylacetyl-CoA + Diphosphate | cytosol | - | - | -
PPTHpp: Phosphonate hydrogenase (periplasm) | H2O + Phosphonate → Hydrogen + Phosphate | periplasm | - | OAECIDCC_02132 | -
Growth: Biomass reaction | 0.000223 10-Formyltetrahydrofolate + 0.513689 L-Alanine + 0.000223 S-Adenosyl-L-methionine + 0.295792 L-Arginine + 0.241055 L-Asparagine + 0.241055 L-Aspartate + 54.1248 ATP + 0.005205 Calcium + 0.005205 Chloride + 0.000576 CoA + 0.0001 Co2+ + 0.133508 CTP + 0.000709 Copper + 0.09158 L-Cysteine + 0.026166 DATP + 0.027017 DCTP + 0.027017 DGTP + 0.026166 DTTP + 0.000223 FAD + 0.006715 Fe2+ + 0.007808 Iron (Fe3+) + 0.26316 L-Glutamine + 0.26316 L-Glutamate + 0.612638 Glycine + 0.215096 GTP + 48.6015 H2O + 0.094738 L-Histidine + 0.290529 L-Isoleucine + 0.195193 Potassium + 0.450531 L-Leucine + 0.343161 L-Lysine + 0.153686 L-Methionine + 0.008675 Magnesium + 0.000223 5,10-Methylenetetrahydrofolate + 0.000691 Manganese + 0.0001 Menaquinol 8 + 0.001831 NAD+ + 0.000447 NADP+ + 0.185265 L-Phenylalanine + 0.221055 L-Proline + 0.000223 Pyridoxal 5'-phosphate + 0.000223 Riboflavin C17H20N4O6 + 0.215792 L-Serine + 0.004338 Sulfate + 0.000223 5,6,7,8-Tetrahydrofolate + 0.000223 Thiamine diphosphate + 0.253687 L-Threonine + 0.056843 L-Tryptophan + 0.137896 L-Tyrosine + 0.1 Undecaprenyl-diphospho-N-acetylmuramoyl-(N-acetylglucosamine)-L-ala-D-glu-meso-2,6-diaminopimeloyl-D-ala-D-ala + 0.144104 UTP + 0.423162 L-Valine + 0.000341 Zinc → 53.95 ADP + 53.95 H+ + 53.9457 Phosphate + 0.773903 Diphosphate | cytosol | - | - | -

Genes: OAECIDCC_03773, OAECIDCC_03503, OAECIDCC_02334, OAECIDCC_03867, OAECIDCC_02465, OAECIDCC_03286, OAECIDCC_00663, OAECIDCC_01875, OAECIDCC_03174, OAECIDCC_03660, OAECIDCC_04280, OAECIDCC_04281, OAECIDCC_02132